One subsystem of AGORA 1.03 Prevotella pallens ATCC 700821, a genome-scale metabolic model of Prevotella pallens ATCC 700821: 10 reactions and 11 genes.

- 2-deoxy-D-ribose 5-phosphate(2-) ⇌ acetaldehyde + Glyceraldehyde 3-phosphate in the cytosol. 2-Deoxy-D-ribose-5-phosphate acetaldehyde-lyase, encoded by g.28900.CDS.167.
- Glyceraldehyde 3-phosphate + Sedoheptulose 7-phosphate ⇌ D-Erythrose 4-phosphate + D-Fructose 6-phosphate in the cytosol. Transaldolase (EC 2.2.1.2), no gene assigned.
- Sedoheptulose 1,7-bisphosphate ⇌ Dihydroxyacetone phosphate + D-Erythrose 4-phosphate in the cytosol. Sedoheptulose 1,7-bisphosphate D-glyceraldehyde-3-phosphate-lyase (EC 4.1.2, 4.1.2.13), encoded by g.28900.CDS.1407.
- D-Erythrose 4-phosphate + D-xylulose 5-phosphate(2-) ⇌ D-Fructose 6-phosphate + Glyceraldehyde 3-phosphate in the cytosol. Transketolase (EC 2.2.1.1), encoded by 997353.4.peg.1430.
- alpha-D-Ribose 5-phosphate + D-xylulose 5-phosphate(2-) ⇌ Glyceraldehyde 3-phosphate + Sedoheptulose 7-phosphate in the cytosol. Transketolase (EC 2.2.1.1), encoded by 997353.4.peg.1430.
- ATP + Sedoheptulose 7-phosphate → ADP + H+ + Sedoheptulose 1,7-bisphosphate in the cytosol. ATPSedoheptulose 7-phosphate 1-phosphotransferase (EC 2.7.1, 2.7.1.11), encoded by g.28900.CDS.1658 or (g.28900.CDS.1978 or g.28900.CDS.2114).
- alpha-D-Ribose 1-phosphate ⇌ alpha-D-Ribose 5-phosphate in the cytosol. Phosphopentomutase (EC 5.4.2, 5.4.2.2, 5.4.2.7), encoded by g.28900.CDS.1655.
- ATP + alpha-D-Ribose 5-phosphate ⇌ AMP + H+ + 5-Phospho-alpha-D-ribose 1-diphosphate in the cytosol. Phosphoribosylpyrophosphate Synthetase (EC 2.7.6.1), encoded by g.28900.CDS.1124.
- alpha-D-Ribose 5-phosphate ⇌ D-ribulose 5-phosphate(2-) in the cytosol. Ribose-5-Phosphate Isomerase (EC 5.3.1.6), encoded by 997353.4.peg.1429.
- D-ribulose 5-phosphate(2-) ⇌ D-xylulose 5-phosphate(2-) in the cytosol. Ribulose 5-Phosphate 3-Epimerase (EC 5.1.3.1), encoded by g.28900.CDS.1252 or g.28900.CDS.1302.

Subsystem: Pentose phosphate pathway